A KEGG organism pathway
Organism: Daktulosphaira vitifoliae (grape phylloxera) (Eukaryotes > Animals > Insects > other Insecta) (part 9 of 9)
The steps and any description are KEGG's general ones. This genome's genes are matched to them by orthology.

Further reactions
Protein lysine <=> Protein N6-methyl-L-lysine. Protein lysine + S-Adenosyl-L-methionine <=> Protein N6-methyl-L-lysine + S-Adenosyl-L-homocysteine (R03875, EC 2.1.1.354, 2.1.1.355, 2.1.1.356, 2.1.1.357, 2.1.1.360, 2.1.1.361, 2.1.1.60). Catalysed by [histone H3]-lysine9 N-trimethyltransferase SUV39H: 126894257, 126897767; [histone H3]-lysine9 N-trimethyltransferase EHMT: G9a (126900320); [histone H3]-lysine4/36 N-trimethyltransferase SMYD: Smyd3 (126893630); [histone H3]-lysine79 N-trimethyltransferase: gpp (126893563); [histone H4]-lysine20 N-methyltransferase SETD8: Set8 (126909599); [histone H3]-lysine27 N-trimethyltransferase EZH2: E(z) (126895354); [histone H3]-lysine36 N-dimethyltransferase SETMAR: 126895120, 126901310, 126903279; calmodulin-lysine N-methyltransferase: 126910462.
Protein N6-methyl-L-lysine <=> Protein N6,N6-dimethyl-L-lysine. S-Adenosyl-L-methionine + Protein N6-methyl-L-lysine <=> S-Adenosyl-L-homocysteine + Protein N6,N6-dimethyl-L-lysine (R04866, EC 2.1.1.354, 2.1.1.355, 2.1.1.356, 2.1.1.357, 2.1.1.360, 2.1.1.60). Catalysed by [histone H3]-lysine9 N-trimethyltransferase SUV39H: 126894257, 126897767; [histone H3]-lysine9 N-trimethyltransferase EHMT: G9a; [histone H3]-lysine4/36 N-trimethyltransferase SMYD: Smyd3; [histone H3]-lysine79 N-trimethyltransferase: gpp; [histone H3]-lysine27 N-trimethyltransferase EZH2: E(z); [histone H3]-lysine36 N-dimethyltransferase SETMAR: 126895120, 126901310, 126903279; calmodulin-lysine N-methyltransferase: 126910462.
Protein N6,N6-dimethyl-L-lysine <=> Protein N6,N6,N6-trimethyl-L-lysine. S-Adenosyl-L-methionine + Protein N6,N6-dimethyl-L-lysine <=> S-Adenosyl-L-homocysteine + Protein N6,N6,N6-trimethyl-L-lysine (R04867, EC 2.1.1.354, 2.1.1.355, 2.1.1.356, 2.1.1.360, 2.1.1.366, 2.1.1.60). Catalysed by [histone H3]-lysine9 N-trimethyltransferase SUV39H: 126894257, 126897767; [histone H3]-lysine9 N-trimethyltransferase EHMT: G9a; [histone H3]-N6,N6-dimethyl-lysine9 N-methyltransferase: 126893853, 126893854, 126902782; [histone H3]-lysine4/36 N-trimethyltransferase SMYD: Smyd3; [histone H3]-lysine79 N-trimethyltransferase: gpp; [histone H3]-lysine27 N-trimethyltransferase EZH2: E(z); calmodulin-lysine N-methyltransferase: 126910462.
Glutaminyl-tRNA <=> L-Glutamyl-tRNA(Gln). Glutaminyl-tRNA + L-Glutamate + Orthophosphate + ADP <=> L-Glutamyl-tRNA(Gln) + L-Glutamine + ATP + H2O (R03905, EC 6.3.5.7). Catalysed by aspartyl-tRNA(Asn)/glutamyl-tRNA(Gln) amidotransferase subunit A: GatA (126901775).
3-Hydroxyisovaleryl-CoA <=> 3-Methylcrotonyl-CoA. 3-Hydroxyisovaleryl-CoA <=> 3-Methylcrotonyl-CoA + H2O (R04137, EC 4.2.1.17). Catalysed by enoyl-CoA hydratase: Echs1; enoyl-CoA hydratase / long-chain 3-hydroxyacyl-CoA dehydrogenase: Mtpalpha.
2-Acyl-1-alkyl-sn-glycero-3-phosphate <=> 1-Alkyl-2-acylglycerol. 2-Acyl-1-alkyl-sn-glycero-3-phosphate + H2O <=> 1-Alkyl-2-acylglycerol + Orthophosphate (R04162, EC 3.1.3.4). Catalysed by phospholipid phosphatase: 126893748, 126893749, 126906862.
Globoside <=> alpha-D-Galactosyl-(1->4)-beta-D-galactosyl-(1->4)-beta-D-glucosyl-(1<->1)-ceramide. alpha-D-Galactosyl-(1->4)-beta-D-galactosyl-(1->4)-beta-D-glucosyl-(1<->1)-ceramide + N-Acetyl-D-galactosamine <=> Globoside + H2O (R04184, EC 3.2.1.52). Catalysed by hexosaminidase: 126904104, 126907005, 126908713.
(2S,3S)-3-Hydroxy-2-methylbutanoyl-CoA <=> 2-Methylacetoacetyl-CoA. (2S,3S)-3-Hydroxy-2-methylbutanoyl-CoA + NAD+ <=> 2-Methylacetoacetyl-CoA + NADH + H+ (R04203, EC 1.1.1.178, 1.1.1.35). Catalysed by 3-hydroxyacyl-CoA dehydrogenase: 126894422; 3-hydroxyacyl-CoA dehydrogenase / 3-hydroxy-2-methylbutyryl-CoA dehydrogenase: scu (126906157).
(2S,3S)-3-Hydroxy-2-methylbutanoyl-CoA <=> 2-Methylbut-2-enoyl-CoA. (2S,3S)-3-Hydroxy-2-methylbutanoyl-CoA <=> 2-Methylbut-2-enoyl-CoA + H2O (R04204, EC 4.2.1.17). Catalysed by enoyl-CoA hydratase: Echs1; enoyl-CoA hydratase / long-chain 3-hydroxyacyl-CoA dehydrogenase: Mtpalpha.
2-Methylbut-2-enoyl-CoA <=> (S)-2-Methylbutanoyl-CoA. (S)-2-Methylbutanoyl-CoA + Acceptor <=> 2-Methylbut-2-enoyl-CoA + Reduced acceptor (R03172, EC 1.3.8.1, 1.3.8.5, 1.3.8.7). Catalysed by butyryl-CoA dehydrogenase: Arc42, 126896851, 126910572; acyl-CoA dehydrogenase: Mcad; short-chain 2-methylacyl-CoA dehydrogenase: 126907377.
2-Aminoethylphosphonate <=> CMP-2-aminoethylphosphonate. CTP + 2-Aminoethylphosphonate <=> Diphosphate + CMP-2-aminoethylphosphonate (R04247, EC 2.7.7.14). Catalysed by ethanolamine-phosphate cytidylyltransferase: Pect.
CMP-2-aminoethylphosphonate <=> Diacylglyceryl-2-aminoethylphosphonate. CMP-2-aminoethylphosphonate + 1,2-Diacyl-sn-glycerol <=> CMP + Diacylglyceryl-2-aminoethylphosphonate (R04920, EC 2.7.8.1). Catalysed by ethanolaminephosphotransferase: 126905533; choline/ethanolamine phosphotransferase: bbc.
O-1-Alk-1-enyl-2-acyl-sn-glycero-3-phosphoethanolamine <=> 1-Alkenyl-2-acylglycerol. O-1-Alk-1-enyl-2-acyl-sn-glycero-3-phosphoethanolamine + CMP <=> 1-Alkenyl-2-acylglycerol + CDP-ethanolamine (R07384, EC 2.7.8.1). Catalysed by ethanolaminephosphotransferase: 126905533; choline/ethanolamine phosphotransferase: bbc.
Phosphatidylinositol-3,4,5-trisphosphate <=> 1-Phosphatidyl-D-myo-inositol 4,5-bisphosphate. Phosphatidylinositol-3,4,5-trisphosphate + H2O <=> 1-Phosphatidyl-D-myo-inositol 4,5-bisphosphate + Orthophosphate (R04513, EC 3.1.3.67). Catalysed by phosphatidylinositol-3,4,5-trisphosphate 3-phosphatase and dual-specificity protein phosphatase PTEN: Pten.
Phosphatidylinositol-3,4,5-trisphosphate <=> 1-Phosphatidyl-D-myo-inositol 4,5-bisphosphate. ATP + 1-Phosphatidyl-D-myo-inositol 4,5-bisphosphate <=> ADP + Phosphatidylinositol-3,4,5-trisphosphate (R04545, EC 2.7.1.153). Catalysed by phosphatidylinositol-4,5-bisphosphate 3-kinase catalytic subunit alpha/beta/delta: Pi3K92E (126903580).
D-Galactosyl-N-acetyl-D-galactosaminyl-(N-acetylneuraminyl)-D-galactosyl-D-glucosylceramide <=> N-Acetyl-D-galactosaminyl-(N-acetylneuraminyl)-D-galactosyl-D-glucosylceramide. D-Galactosyl-N-acetyl-D-galactosaminyl-(N-acetylneuraminyl)-D-galactosyl-D-glucosylceramide + H2O <=> N-Acetyl-D-galactosaminyl-(N-acetylneuraminyl)-D-galactosyl-D-glucosylceramide + D-Galactose (R04633, EC 3.2.1.23). Catalysed by beta-galactosidase: 126895768, 126900271, 126901143.
N-Acetyl-D-galactosaminyl-(N-acetylneuraminyl)-D-galactosyl-D-glucosylceramide <=> GM3. N-Acetyl-D-galactosaminyl-(N-acetylneuraminyl)-D-galactosyl-D-glucosylceramide + H2O <=> GM3 + N-Acetyl-D-galactosamine (R04586, EC 3.2.1.52). Catalysed by hexosaminidase: 126904104, 126907005, 126908713.
5-Hydroxyindoleacetaldehyde <=> 5-Hydroxyindoleacetate. 5-Hydroxyindoleacetaldehyde + NAD+ + H2O <=> 5-Hydroxyindoleacetate + H+ + NADH (R04903, EC 1.2.1.3). Catalysed by aldehyde dehydrogenase (NAD+): 126901475, 126901476, 126901478, Aldh; aldehyde dehydrogenase family 7 member A1: Aldh7A1.
5-Hydroxykynurenamine <=> 5-Hydroxykynurenine. 5-Hydroxykynurenamine + CO2 <=> 5-Hydroxykynurenine (R04909, EC 4.1.1.28). Catalysed by aromatic-L-amino-acid/L-tryptophan decarboxylase: 126899409, 126905216.
Se-Methyl-L-selenocysteine <=> Methaneselenol. Se-Methyl-L-selenocysteine + H2O <=> Pyruvate + Ammonia + Methaneselenol (R09366, EC 4.4.1.1, 4.4.1.13). Catalysed by kynurenine---oxoglutarate transaminase / cysteine-S-conjugate beta-lyase / glutamine---phenylpyruvate transaminase: Kyat; cystathionine gamma-lyase: Cth.
L-Selenocystathionine <=> Selenohomocysteine. L-Selenocystathionine + H2O <=> Selenohomocysteine + Ammonia + Pyruvate (R04941, EC 4.4.1.13). Catalysed by kynurenine---oxoglutarate transaminase / cysteine-S-conjugate beta-lyase / glutamine---phenylpyruvate transaminase: Kyat.
L-Selenomethionine <=> Methaneselenol. L-Selenomethionine + H2O <=> Methaneselenol + Ammonia + 2-Oxobutanoate (R04770, EC 4.4.1.1). Catalysed by cystathionine gamma-lyase: Cth.
L-Selenomethionine <=> Selenomethionyl-tRNA(Met). ATP + L-Selenomethionine + tRNA(Met) <=> AMP + Diphosphate + Selenomethionyl-tRNA(Met) (R04773, EC 6.1.1.10). Catalysed by methionyl-tRNA synthetase: MetRS-m (126894322), MetRS (126896219).
D-Urobilinogen <=> Bilirubin beta-diglucuronide. Bilirubin beta-diglucuronide + 2 H2O + 3 Reduced acceptor <=> D-Urobilinogen + 2 D-Glucuronate + 3 Acceptor (R04979, EC 3.2.1.31). Catalysed by beta-glucuronidase: 126894033, 126901184.
GA1 <=> GA2. GA1 + H2O <=> GA2 + D-Galactose (R05112, EC 3.2.1.23). Catalysed by beta-galactosidase: 126895768, 126900271, 126901143.
GA2 <=> Lactosylceramide. GA2 + H2O <=> Lactosylceramide + N-Acetyl-D-galactosamine (R03492, EC 3.2.1.52). Catalysed by hexosaminidase: 126904104, 126907005, 126908713.
trans-3-Chloroacrylic acid <=> trans-3-Chloroallyl aldehyde. trans-3-Chloroallyl aldehyde + H2O <=> trans-3-Chloroacrylic acid + 2 H+ (R05237, EC 1.2.1.3). Catalysed by aldehyde dehydrogenase (NAD+): 126901475, 126901476, 126901478, Aldh.
trans-3-Chloroallyl aldehyde <=> trans-3-Chloro-2-propene-1-ol. trans-3-Chloro-2-propene-1-ol + NAD+ <=> trans-3-Chloroallyl aldehyde + NADH + H+ (R05233, EC 1.1.1.1). Catalysed by S-(hydroxymethyl)glutathione dehydrogenase / alcohol dehydrogenase: Fdh.
cis-3-Chloroacrylic acid <=> cis-3-Chloroallyl aldehyde. cis-3-Chloroallyl aldehyde + H2O <=> cis-3-Chloroacrylic acid + 2 H+ (R05238, EC 1.2.1.3). Catalysed by aldehyde dehydrogenase (NAD+): 126901475, 126901476, 126901478, Aldh.
cis-3-Chloroallyl aldehyde <=> cis-3-Chloro-2-propene-1-ol. cis-3-Chloro-2-propene-1-ol + NAD+ <=> cis-3-Chloroallyl aldehyde + NADH + H+ (R05234, EC 1.1.1.1). Catalysed by S-(hydroxymethyl)glutathione dehydrogenase / alcohol dehydrogenase: Fdh.
Chloroacetic acid <=> Chloroacetaldehyde. Chloroacetaldehyde + NAD+ + H2O <=> Chloroacetic acid + NADH + H+ (R05286, EC 1.2.1.3). Catalysed by aldehyde dehydrogenase (NAD+): 126901475, 126901476, 126901478, Aldh.
Reduced riboflavin <=> Riboflavin. Reduced riboflavin + NADP+ <=> Riboflavin + NADPH + H+ (R05707, EC 1.5.1.30). Catalysed by biliverdin reductase / flavin reductase: 126906640.
1-Phosphatidyl-1D-myo-inositol 3,5-bisphosphate <=> 1-Phosphatidyl-1D-myo-inositol 3-phosphate. ATP + 1-Phosphatidyl-1D-myo-inositol 3-phosphate <=> ADP + 1-Phosphatidyl-1D-myo-inositol 3,5-bisphosphate (R05802, EC 2.7.1.150). Catalysed by 1-phosphatidylinositol-3-phosphate 5-kinase: fab1 (126904598).
Forssman antigen <=> Globoside. H2O + Forssman antigen <=> N-Acetyl-D-galactosamine + Globoside (R05966, EC 3.2.1.49). Catalysed by alpha-N-acetylgalactosaminidase: 126896684, 126902618, 126908660, 126909271.
L-Allothreonine <=> Glycine. L-Allothreonine <=> Glycine + Acetaldehyde (R06171, EC 4.1.2.48). Catalysed by threonine aldolase: 126893967.
15(S)-HPETE <=> (15S)-15-Hydroxy-5,8,11-cis-13-trans-eicosatetraenoate. 2 Glutathione + 15(S)-HPETE <=> Glutathione disulfide + (15S)-15-Hydroxy-5,8,11-cis-13-trans-eicosatetraenoate + H2O (R07035, EC 1.11.1.12). Catalysed by phospholipid-hydroperoxide glutathione peroxidase: 126896888.
1-(1-Alkenyl)-sn-glycero-3-phosphoethanolamine <=> O-1-Alk-1-enyl-2-acyl-sn-glycero-3-phosphoethanolamine. O-1-Alk-1-enyl-2-acyl-sn-glycero-3-phosphoethanolamine + H2O <=> 1-(1-Alkenyl)-sn-glycero-3-phosphoethanolamine + Carboxylate (R07379, EC 3.1.1.4). Catalysed by secretory phospholipase A2: 126896629, 126904555, 126904808; calcium-independent phospholipase A2: iPLA2-VIA.
9-cis-Retinol <=> 9-cis-Retinal. 9-cis-Retinol + NADP+ <=> 9-cis-Retinal + NADPH + H+ (R08383, EC 1.1.1.-). Catalysed by dehydrogenase/reductase SDR family member 4: 126897324; retinol dehydrogenase 12: 126894020, 126900490, 126901872, 126901875.
N-Acetyl-D-galactosamine <=> N-Acetyl-alpha-D-galactosamine 1-phosphate. N-Acetyl-D-galactosamine + ATP <=> N-Acetyl-alpha-D-galactosamine 1-phosphate + ADP (R08967, EC 2.7.1.157). Catalysed by N-acetylgalactosamine kinase: Galk (126904286).
FADH2 <=> FAD. FAD + NADPH + H+ <=> FADH2 + NADP+ (R09520, EC 1.5.1.30). Catalysed by biliverdin reductase / flavin reductase: 126906640.
Phosphatidylinositol-3,4,5-trisphosphate <=> 1-Phosphatidyl-1D-myo-inositol 3,4-bisphosphate. Phosphatidylinositol-3,4,5-trisphosphate + H2O <=> 1-Phosphatidyl-1D-myo-inositol 3,4-bisphosphate + Orthophosphate (R09827, EC 3.1.3.36). Catalysed by inositol polyphosphate 5-phosphatase INPP5B/F: Ocrl; inositol polyphosphate 5-phosphatase INPP5E: INPP5E; synaptojanin: Synj.
Leukotriene C4 <=> Leukotriene D4. Leukotriene C4 + H2O <=> Leukotriene D4 + L-Glutamate (R09875, EC 3.4.19.14). Catalysed by gamma-glutamyltranspeptidase / glutathione hydrolase / leukotriene-C4 hydrolase: 126899102, 126906946.
2,3-Epoxymenaquinone <=> Menaquinol. 2,3-Epoxymenaquinone + Gla protein + H2O <=> Menaquinol + Gla protein precursor + CO2 + Oxygen (R09991, EC 4.1.1.90). Catalysed by vitamin K-dependent gamma-carboxylase: 126904144.
2,3-Epoxymenaquinone <=> Menaquinone. 2,3-Epoxymenaquinone + Dithiothreitol <=> Menaquinone + Oxidized dithiothreitol + H2O (R09992, EC 1.17.4.4). Catalysed by vitamin-K-epoxide reductase (warfarin-sensitive): Vkor.
Very-long-chain (3R)-3-hydroxyacyl-CoA <=> Very-long-chain 3-oxoacyl-CoA. Very-long-chain (3R)-3-hydroxyacyl-CoA + NADP+ <=> Very-long-chain 3-oxoacyl-CoA + NADPH + H+ (R10826, EC 1.1.1.330). Catalysed by 17beta-estradiol 17-dehydrogenase / very-long-chain 3-oxoacyl-CoA reductase: 126897196, 126897197, 126897198, 126897682, 126898946.
Very-long-chain (3R)-3-hydroxyacyl-CoA <=> Very-long-chain trans-2,3-dehydroacyl-CoA. Very-long-chain (3R)-3-hydroxyacyl-CoA <=> Very-long-chain trans-2,3-dehydroacyl-CoA + H2O (R10827, EC 4.2.1.134). Catalysed by very-long-chain (3R)-3-hydroxyacyl-CoA dehydratase: 126908412.
1-Phosphatidyl-1D-myo-inositol 3,5-bisphosphate <=> 1-Phosphatidyl-1D-myo-inositol 5-phosphate. 1-Phosphatidyl-1D-myo-inositol 3,5-bisphosphate + H2O <=> 1-Phosphatidyl-1D-myo-inositol 5-phosphate + Orthophosphate (R10928, EC 3.1.3.95). Catalysed by myotubularin-related protein 1/2: mtm (126896596); myotubularin-related protein 3/4: 126894710; myotubularin-related protein 6/7/8: Mtmr6 (126907583); myotubularin-related protein 14: EDTP (126899495).
1-Phosphatidyl-1D-myo-inositol 5-phosphate <=> 1-Phosphatidyl-D-myo-inositol 4,5-bisphosphate. ATP + 1-Phosphatidyl-1D-myo-inositol 5-phosphate <=> ADP + 1-Phosphatidyl-D-myo-inositol 4,5-bisphosphate (R05803, EC 2.7.1.149). Catalysed by 1-phosphatidylinositol-5-phosphate 4-kinase: PIP4K (126896508).
(S)-2-Aminobutanoate <=> 2-Oxobutanoate. (S)-2-Aminobutanoate + 2-Oxoglutarate <=> 2-Oxobutanoate + L-Glutamate (R10991, EC 2.6.1.42). Catalysed by branched-chain amino acid aminotransferase: Bcat.
(S)-2-Aminobutanoate <=> 2-Oxobutanoate. L-Alanine + 2-Oxobutanoate <=> Pyruvate + (S)-2-Aminobutanoate (R10992, EC 2.6.1.44). Catalysed by alanine-glyoxylate transaminase / (R)-3-amino-2-methylpropionate-pyruvate transaminase: 126908714.
(S)-2-Aminobutanoate <=> gamma-L-Glutamyl-L-2-aminobutyrate. ATP + L-Glutamate + (S)-2-Aminobutanoate <=> ADP + Orthophosphate + gamma-L-Glutamyl-L-2-aminobutyrate (R10993, EC 6.3.2.2). Catalysed by glutamate---cysteine ligase catalytic subunit: Gclc; glutamate---cysteine ligase regulatory subunit: Gclm.
gamma-L-Glutamyl-L-2-aminobutyrate <=> Ophthalmate. ATP + gamma-L-Glutamyl-L-2-aminobutyrate + Glycine <=> ADP + Orthophosphate + Ophthalmate (R10994, EC 6.3.2.3). Catalysed by glutathione synthase: 126894805.
1-Phosphatidyl-1D-myo-inositol 3,5-bisphosphate <=> 1-Phosphatidyl-1D-myo-inositol 3-phosphate. 1-Phosphatidyl-1D-myo-inositol 3,5-bisphosphate + H2O <=> 1-Phosphatidyl-1D-myo-inositol 3-phosphate + Orthophosphate (R12124, EC 3.1.3.-). Catalysed by phosphatidylinositol 3,5-bisphosphate 5-phosphatase: FIG4 (126909920).
Polyprenol <=> Dolichol. Dolichol + NADP+ <=> Polyprenol + NADPH + H+ (R12299, EC 1.3.1.94). Catalysed by 3-oxo-5-alpha-steroid 4-dehydrogenase 3 / polyprenol reductase: 126907808.
Dolichol <=> Dolichyl phosphate. CTP + Dolichol <=> CDP + Dolichyl phosphate (R01018, EC 2.7.1.108). Catalysed by dolichol kinase: Dolk (126895335).
Dolichal <=> ditrans,polycis-Polyprenal. Dolichal + NADP+ <=> ditrans,polycis-Polyprenal + NADPH + H+ (R13444, EC 1.3.1.94). Catalysed by 3-oxo-5-alpha-steroid 4-dehydrogenase 3 / polyprenol reductase: 126907808.
C22972 <=> C22966 + Hexadecanoic acid. C22972 + H2O <=> C22966 + Hexadecanoic acid (R12687, EC 3.-.-.-). Catalysed by GPI inositol-deacylase: 126906111.
C22966 <=> C22967. C22966 + H2O <=> C22967 + Unsaturated fatty acid (R13395, EC 3.1.1.-). Catalysed by post-GPI attachment to proteins factor 3: PGAP3.
Acyl-[acyl-carrier protein] + Malonyl-[acyl-carrier protein] <=> 3-Oxoacyl-[acyl-carrier protein] + CO2 + Acyl-carrier protein (R02768, EC 2.3.1.179). Catalysed by 3-oxoacyl-[acyl-carrier-protein] synthase II: 126902416.

Other genes on the map
RFeSP (126907263): cytochrome b-c1 complex subunit Rieske, mitochondrial [K00411; EC 7.1.1.8]
Cyt-c1 (126897442): cytochrome c1, heme protein, mitochondrial [K00413]
126903587: cytochrome b-c1 complex subunit 2, mitochondrial-like [K00415]
126905884: cytochrome b-c1 complex subunit 2, mitochondrial-like [K00415]
126894218: cytochrome b-c1 complex subunit 6, mitochondrial-like [K00416]
UQCR-14 (126893983): cytochrome b-c1 complex subunit 7 [K00417]
UQCR-Q (126906045): cytochrome b-c1 complex subunit 8 [K00418]
126896649: acyl-CoA Delta-9 desaturase-like [K00507; EC 1.14.19.1]
126900442: acyl-CoA Delta-9 desaturase-like [K00507; EC 1.14.19.1]
126900443: acyl-CoA Delta-9 desaturase-like isoform X1 [K00507; EC 1.14.19.1]
126900463: acyl-CoA Delta(11) desaturase-like [K00507; EC 1.14.19.1]
126900905: acyl-CoA Delta-9 desaturase-like [K00507; EC 1.14.19.1]
126900926: acyl-CoA Delta-9 desaturase-like [K00507; EC 1.14.19.1]
126901625: acyl-CoA Delta-9 desaturase-like [K00507; EC 1.14.19.1]
126901658: acyl-CoA Delta-9 desaturase-like [K00507; EC 1.14.19.1]
126903158: acyl-CoA Delta-9 desaturase-like isoform X1 [K00507; EC 1.14.19.1]
Hsepi (126897373): D-glucuronyl C5-epimerase B [K01793; EC 5.1.3.17]
ATPsynB (126907463): ATP synthase subunit b, mitochondrial [K02127]
ATPsynC (126904097): ATP synthase lipid-binding protein, mitochondrial [K02128]
126899592: ATP synthase subunit e, mitochondrial-like [K02129]
126909829: ATP synthase subunit e, mitochondrial-like [K02129]
ATPsynF (126904493): putative ATP synthase subunit f, mitochondrial [K02130]
126897070: ATP synthase-coupling factor 6, mitochondrial-like [K02131]
blw (126904167): ATP synthase subunit alpha, mitochondrial [K02132]
ATPsynbeta (126903657): ATP synthase subunit beta, mitochondrial [K02133; EC 7.1.2.2]
ATPsyndelta (126903934): ATP synthase subunit delta, mitochondrial [K02134]
126895907: protein stunted-like isoform X1 [K02135]
126897817: ATP synthase subunit gamma, mitochondrial-like isoform X1 [K02136]
126897933: ATP synthase subunit gamma, mitochondrial-like [K02136]
ATPsyngamma (126899313): ATP synthase subunit gamma, mitochondrial [K02136]
ATPsynO (126897781): ATP synthase subunit O, mitochondrial [K02137]
126894038: ATP synthase subunit d, mitochondrial-like [K02138]
126894839: ATP synthase subunit d, mitochondrial-like [K02138]
126894872: ATP synthase subunit d, mitochondrial-like [K02138]
126894873: ATP synthase subunit d, mitochondrial-like [K02138]
126895627: ATP synthase subunit d, mitochondrial-like [K02138]
126897512: ATP synthase subunit d, mitochondrial-like [K02138]
126898115: ATP synthase subunit d, mitochondrial-like [K02138]
126902039: ATP synthase subunit d, mitochondrial-like [K02138]
126904361: ATP synthase subunit d, mitochondrial-like [K02138]
126907486: ATP synthase subunit d, mitochondrial-like [K02138]
126909488: ATP synthase subunit d, mitochondrial-like [K02138]
126903910: ATP synthase subunit g, mitochondrial-like [K02140]
VhaSFD (126910469): V-type proton ATPase subunit H isoform X1 [K02144]
126894519: V-type proton ATPase catalytic subunit A [K02145; EC 7.1.2.2]
126894242: V-type proton ATPase subunit d [K02146]
126908926: V-type proton ATPase subunit d [K02146]
126909801: V-type proton ATPase subunit d-like [K02146]
Vha55 (126900781): V-type proton ATPase subunit B [K02147]
Vha44 (126903826): V-type proton ATPase subunit C [K02148]
Vha36-1 (126894045): V-type proton ATPase subunit D [K02149]
126897326: V-type proton ATPase subunit E-like [K02150]
Vha26 (126902466): V-type proton ATPase subunit E [K02150]
Vha14-1 (126904833): V-type proton ATPase subunit F [K02151]
Vha13 (126896476): V-type proton ATPase subunit G [K02152]
126907099: V-type proton ATPase subunit e 2-like [K02153]
Vha100-2 (126903770): V-type proton ATPase 116 kDa subunit a1 isoform X1 [K02154]
Vha100-1 (126906582): V-type proton ATPase 116 kDa subunit a 1 isoform X1 [K02154]
126910281: V-type proton ATPase 16 kDa proteolipid subunit c isoform X1 [K02155]
Cox11 (126894589): cytochrome c oxidase assembly protein COX11, mitochondrial [K02258]
126907029: cytochrome c oxidase subunit 4 isoform 1, mitochondrial-like [K02263]
COX5A (126894286): cytochrome c oxidase subunit 5A, mitochondrial [K02264]
126907503: cytochrome c oxidase subunit 5B, mitochondrial-like [K02265]
126901663: cytochrome c oxidase subunit 6A2, mitochondrial-like [K02266]
126896647: cytochrome c oxidase subunit 6C-like [K02268]
Oscillin (126893891): glucosamine-6-phosphate isomerase [K02564; EC 3.5.99.6]
sfl (126904230): bifunctional heparan sulfate N-deacetylase/N-sulfotransferase isoform X1 [K02577; EC 3.5.1.-, 2.8.2.8]
126894628: acetyl-coenzyme A transporter 1-like isoform X1 [K03372; EC 2.3.1.-]
126894630: acetyl-coenzyme A transporter 1-like isoform X1 [K03372; EC 2.3.1.-]
126895241: acetyl-coenzyme A transporter 1-like isoform X1 [K03372; EC 2.3.1.-]
126895243: acetyl-coenzyme A transporter 1-like isoform X1 [K03372; EC 2.3.1.-]
126895357: acetyl-coenzyme A transporter 1-like isoform X1 [K03372; EC 2.3.1.-]
126895359: acetyl-coenzyme A transporter 1-like isoform X1 [K03372; EC 2.3.1.-]
126895360: acetyl-coenzyme A transporter 1-like isoform X1 [K03372; EC 2.3.1.-]
126896725: acetyl-coenzyme A transporter 1-like isoform X1 [K03372; EC 2.3.1.-]
126896727: acetyl-coenzyme A transporter 1-like isoform X1 [K03372; EC 2.3.1.-]
VhaPPA1-1 (126900178): V-type proton ATPase 21 kDa proteolipid subunit c'' [K03661]
VhaAC45 (126900352): V-type proton ATPase subunit S1 [K03662]
ND-18 (126904570): NADH dehydrogenase [ubiquinone] iron-sulfur protein 4, mitochondrial [K03937]
ND-15 (126894778): NADH dehydrogenase [ubiquinone] iron-sulfur protein 5 [K03938]
ND-13A (126903553): NADH dehydrogenase [ubiquinone] iron-sulfur protein 6, mitochondrial [K03939]
ND-MWFE (126905875): uncharacterized protein LOC126905875 [K03945]
ND-B8 (126895548): NADH dehydrogenase [ubiquinone] 1 alpha subcomplex subunit 2 [K03946]
ND-MLRQ (126906215): cytochrome c oxidase subunit NDUFA4 [K03948]
ND-13B (126893579): NADH dehydrogenase [ubiquinone] 1 alpha subcomplex subunit 5 [K03949]
ND-B14 (126901384): NADH dehydrogenase [ubiquinone] 1 alpha subcomplex subunit 6 [K03950]
126897209: NADH dehydrogenase [ubiquinone] 1 alpha subcomplex subunit 7-like [K03951]
ND-19 (126903756): NADH dehydrogenase [ubiquinone] 1 alpha subcomplex subunit 8 [K03952]
ND-39 (126907529): NADH dehydrogenase [ubiquinone] 1 alpha subcomplex subunit 9, mitochondrial [K03953]
ND-42 (126901458): NADH dehydrogenase [ubiquinone] 1 alpha subcomplex subunit 10, mitochondrial [K03954]
ND-ACP (126900631): acyl carrier protein, mitochondrial isoform X1 [K03955]
ND-B14.7 (126895522): uncharacterized protein LOC126895522 [K03956]
126901481: NADH dehydrogenase [ubiquinone] 1 beta subcomplex subunit 2, mitochondrial-like [K03958]
ND-B12 (126893923): NADH dehydrogenase [ubiquinone] 1 beta subcomplex subunit 3 [K03959]
ND-B15 (126904576): NADH dehydrogenase [ubiquinone] 1 beta subcomplex subunit 4 [K03960]
ND-SGDH (126894722): NADH dehydrogenase [ubiquinone] 1 beta subcomplex subunit 5, mitochondrial [K03961]
ND-B17 (126895422): uncharacterized protein LOC126895422 [K03962]
ND-B18 (126902888): NADH dehydrogenase [ubiquinone] 1 beta subcomplex subunit 7 [K03963]
ND-ASHI (126910558): NADH dehydrogenase [ubiquinone] 1 beta subcomplex subunit 8, mitochondrial isoform X1 [K03964]
ND-B22 (126907451): NADH dehydrogenase [ubiquinone] 1 beta subcomplex subunit 9 [K03965]
ND-PDSW (126894677): NADH dehydrogenase [ubiquinone] 1 beta subcomplex subunit 10 [K03966]
ND-B14.5B (126905964): NADH dehydrogenase [ubiquinone] 1 subunit C2 [K03968]
GAA1 (126908087): glycosylphosphatidylinositol anchor attachment 1 protein [K05289]
PIG-K (126903755): putative GPI-anchor transamidase [K05290]
PIG-S (126896794): GPI transamidase component PIG-S isoform X1 [K05291]
PIG-T (126895109): GPI transamidase component PIG-T [K05292]
PIG-U (126894743): phosphatidylinositol glycan anchor biosynthesis class U protein [K05293]
126907133: cytochrome c-like [K08738]
126897461: galactosylgalactosylxylosylprotein 3-beta-glucuronosyltransferase P [K10157; EC 2.4.1.135]
NP15.6 (126900690): NADH dehydrogenase [ubiquinone] 1 beta subcomplex subunit 11, mitochondrial isoform X1 [K11351]
ND-B17.2 (126907320): probable NADH dehydrogenase [ubiquinone] 1 alpha subcomplex subunit 12 [K11352]
ND-B16.6 (126894663): NADH dehydrogenase [ubiquinone] 1 alpha subcomplex subunit 13 [K11353]
126895177: cytochrome P450 307a1-like [K14939]
126895179: cytochrome P450 307a1-like [K14939]
126910468: 6-phosphofructo-2-kinase/fructose-2, 6-bisphosphatase-like [K19028; EC 2.7.1.105, 3.1.3.46]
126895706: 6-phosphofructo-2-kinase/fructose-2, 6-bisphosphatase-like isoform X1 [K19029; EC 2.7.1.105, 3.1.3.46]
Tdc2 (126903201): tyrosine decarboxylase isoform X1 [K22329; EC 4.1.1.25]
126898435: fumarylacetoacetate hydrolase domain-containing protein 2 [K29029; EC 5.3.2.2]

The pathway described above: Metabolic pathways - Daktulosphaira vitifoliae (grape phylloxera)
KEGG pathway dvt01100

Modules complete in this genome
Serine biosynthesis, glycerate-3P => serine (M00020)
GABA (gamma-Aminobutyrate) shunt (M00027)
C10-C20 isoprenoid biosynthesis, non-plant eukaryotes (M00367)
Methionine degradation (M00035)
Ubiquinone biosynthesis, eukaryotes, 4-hydroxybenzoate + polyprenyl-PP => ubiquinone (M00128)
Pyrimidine degradation, uracil => beta-alanine, thymine => 3-aminoisobutanoate (M00046)
De novo purine biosynthesis, PRPP + glutamine => IMP (M00048)
Adenine ribonucleotide biosynthesis, IMP => ADP,ATP (M00049)
Guanine ribonucleotide biosynthesis, IMP => GDP,GTP (M00050)
Pyrimidine ribonucleotide biosynthesis, UMP => UDP/UTP,CDP/CTP (M00052)
Inositol phosphate metabolism, PI=> PIP2 => Ins(1,4,5)P3 => Ins(1,3,4,5)P4 (M00130)
Inositol phosphate metabolism, Ins(1,3,4)P3 => phytate (M00132)
Deoxyribonucleotide biosynthesis, ADP/GDP/CDP/UDP => dATP/dGTP/dCTP/dUTP (M00053)
Leucine degradation, leucine => acetoacetate + acetyl-CoA (M00036)
beta-Oxidation, acyl-CoA synthesis (M00086)
C1-unit interconversion, eukaryotes (M00141)
N-glycan precursor biosynthesis (M00055)
Glycosaminoglycan biosynthesis, linkage tetrasaccharide (M00057)
Glycosaminoglycan biosynthesis, heparan sulfate backbone (M00059)
Cysteine biosynthesis, homocysteine + serine => cysteine (M00338)
NADH dehydrogenase (ubiquinone) Fe-S protein/flavoprotein complex, mitochondria (M00143)
Succinate dehydrogenase (ubiquinone) (M00148)
Citrate cycle, first carbon oxidation, oxaloacetate => 2-oxoglutarate (M00010)
Citrate cycle, second carbon oxidation, 2-oxoglutarate => oxaloacetate (M00011)
Glycolysis, core module involving three-carbon compounds (M00002)
Gluconeogenesis, oxaloacetate => fructose-6P (M00003)
Pentose phosphate pathway (Pentose phosphate cycle) (M00004)
PRPP biosynthesis, ribose-5P => PRPP (M00005)
Pentose phosphate pathway, oxidative phase, glucose-6P => ribulose-5P (M00006)
Glycolysis (Embden-Meyerhof pathway), glucose => pyruvate (M00001)
Glutathione biosynthesis, glutamate => glutathione (M00118)
Fatty acid elongation in endoplasmic reticulum (M00415)
Pentose phosphate pathway, non-oxidative phase, fructose-6P => ribose-5P (M00007)
Citrate cycle (TCA cycle, Krebs cycle) (M00009)
Glucuronate pathway (uronate pathway) (M00014)
Proline biosynthesis, glutamate => proline (M00015)
Coenzyme A biosynthesis, pantothenate => CoA (M00120)
C5 isoprenoid biosynthesis, mevalonate pathway (M00095)
Lycopene biosynthesis, geranylgeranyl-PP => lycopene (M00097)
Acylglycerol degradation (M00098)
Sphingosine biosynthesis (M00099)
Sphingosine degradation (M00100)
UDP-Glc biosynthesis, Glc => UDP-Glc (M00549)
Glycine cleavage system (M00621)
Galactose degradation, Leloir pathway, galactose => alpha-D-glucose-1P (M00632)
UDP-Gal biosynthesis, Gal => UDP-Gal (M00554)
N-glycosylation by oligosaccharyltransferase (M00072)
N-glycan precursor trimming (M00073)
V-type ATPase, eukaryotes (M00160)
Fatty acid biosynthesis, initiation (M00082)
Fatty acid biosynthesis, elongation (M00083)
Pyruvate oxidation, pyruvate => acetyl-CoA (M00307)
Fatty acid elongation in mitochondria (M00085)
beta-Oxidation (M00087)
Phosphatidylcholine (PC) biosynthesis, choline => PC (M00090)
Phosphatidylethanolamine (PE) biosynthesis, ethanolamine => PE (M00092)
Ceramide biosynthesis (M00094)
beta-Oxidation, peroxisome, VLCFA (M00861)
Heme biosynthesis, animals and fungi, glycine => heme (M00868)
Tetrahydrobiopterin biosynthesis, GTP => BH4 (M00842)
Glycogen degradation, glycogen => glucose-6P (M00855)
Glycogen biosynthesis, glucose-1P => glycogen/starch (M00854)
UDP-GlcNAc biosynthesis, eukaryotes, Fru-6P => UDP-GlcNAc (M00892)
Pyrimidine deoxyribonucleotide biosynthesis, UDP => dTTP (M00938)
Proline degradation, proline => glutamate (M00970)
Proline metabolism (M00972)
GDP-L-Fuc biosynthesis, GDP-Man => GDP-L-Fuc (M01016)
GPI-anchor remodeling (M00983)
UDP-GlcNAc biosynthesis, GlcNAc => UDP-GlcNAc (M01003)
GDP-Man biosynthesis, Man => GDP-Man (M01015)
GDP-Man biosynthesis, Fru-6P => GDP-Man (M01000)

Related pathways
Glycolysis / Gluconeogenesis; Citrate cycle (TCA cycle); Pentose phosphate pathway; Pentose and glucuronate interconversions; Fructose and mannose metabolism; Galactose metabolism; Ascorbate and aldarate metabolism; Fatty acid biosynthesis; Fatty acid elongation; Fatty acid degradation; Steroid biosynthesis; Ubiquinone and other terpenoid-quinone biosynthesis; Oxidative phosphorylation; Arginine biosynthesis; Purine metabolism; Caffeine metabolism; Pyrimidine metabolism; Alanine, aspartate and glutamate metabolism; Glycine, serine and threonine metabolism; Cysteine and methionine metabolism; Valine, leucine and isoleucine degradation; Valine, leucine and isoleucine biosynthesis; Lysine degradation; Arginine and proline metabolism; Histidine metabolism; Tyrosine metabolism; Phenylalanine metabolism; Tryptophan metabolism; Phenylalanine, tyrosine and tryptophan biosynthesis; beta-Alanine metabolism; Taurine and hypotaurine metabolism; Phosphonate and phosphinate metabolism; Selenocompound metabolism; Glutathione metabolism; Starch and sucrose metabolism; N-Glycan biosynthesis; Other glycan degradation; Mucin type O-glycan biosynthesis; Various types of N-glycan biosynthesis; Other types of O-glycan biosynthesis; Mannose type O-glycan biosynthesis; Amino sugar and nucleotide sugar metabolism; Glycosaminoglycan degradation; Glycosaminoglycan biosynthesis - chondroitin sulfate / dermatan sulfate; Glycosaminoglycan biosynthesis - keratan sulfate; Glycosaminoglycan biosynthesis - heparan sulfate / heparin; Glycerolipid metabolism; Inositol phosphate metabolism; Glycosylphosphatidylinositol (GPI)-anchor biosynthesis; Glycerophospholipid metabolism; Ether lipid metabolism; Arachidonic acid metabolism; alpha-Linolenic acid metabolism; Sphingolipid metabolism; Glycosphingolipid biosynthesis - lacto and neolacto series; Glycosphingolipid biosynthesis - globo and isoglobo series; Glycosphingolipid biosynthesis - ganglio series; Pyruvate metabolism; Glyoxylate and dicarboxylate metabolism; Propanoate metabolism; Butanoate metabolism; One carbon pool by folate; Thiamine metabolism; Riboflavin metabolism; Vitamin B6 metabolism; Nicotinate and nicotinamide metabolism; Pantothenate and CoA biosynthesis; Biotin metabolism; Lipoic acid metabolism; Folate biosynthesis; Retinol metabolism; Porphyrin metabolism; Terpenoid backbone biosynthesis; Nitrogen metabolism; Sulfur metabolism; Metabolism of xenobiotics by cytochrome P450; Insect hormone biosynthesis; Drug metabolism - cytochrome P450; Drug metabolism - other enzymes; Biosynthesis of unsaturated fatty acids
